One subsystem of AGORA2 Capnocytophaga sp oral taxon 326 str F0382, a genome-scale metabolic model of Capnocytophaga sp oral taxon 326 str F0382, version 2.01: 3 reactions and 2 genes.

1. thiazole phosphate synthesis
   ATP + L-cysteine + 1-deoxy-D-xylulose 5-phosphate + L-tyrosine -> 4-Hydroxy-benzyl alcohol + 4-Methyl-5-(2-phosphoethyl)-thiazole + L-alanine + AMP + CO2 + H2O + H+ + Diphosphate  (cytosol)
   Genes: unknown genes and HMPREF9073_RS14005 and unknown gene

2. thiamine kinase, EC 2.7.1.89
   ATP + Thiamin -> ADP + H+ + Thiamin monophosphate  (cytosol)

3. thiamine-phosphate kinase, EC 2.7.4.16
   ATP + Thiamin monophosphate -> ADP + Thiamine diphosphate  (cytosol)
   Genes: HMPREF9073_RS02815

Genes: HMPREF9073_RS14005, HMPREF9073_RS02815

Subsystem: Thiamine metabolism